KBase model GCF_000025005.1: Amino sugar and nucleotide sugar metabolism
Organism: Thermobaculum terrenum ATCC BAA-798
10 reactions and 21 genes.
The model file names no subsystems; reactions are grouped by the subsystem or pathway that their identifiers have in BiGG, VMH, KEGG or MetaCyc, so a group may be only a fragment of its pathway.

1. N-Acetyl-D-glucosamine-6-phosphate amidohydrolase, EC 3.5.1.25
   H2O + N-Acetyl-D-glucosamine 6-phosphate ⇌ Acetate + D-Glucosamine phosphate  (cytosol)
   Genes: TTER_RS13560 and TTER_RS07705

2. D-glucosamine-6-phosphate aminohydrolase (ketol isomerizing), EC 3.5.99.6
   H2O + D-Glucosamine phosphate → NH3 + D-fructose-6-phosphate  (cytosol)
   Genes: (TTER_RS13555 and TTER_RS10820) or (TTER_RS00695 and TTER_RS13505)

3. UDP-6-sulfo-6-deoxyglucose sulfohydrolase, EC 3.13.1.1
   UDP-glucose + Sulfite ⇌ H2O + UDP-6-sulfoquinovose  (cytosol)
   Genes: TTER_RS09405

4. UDP-N-acetylmuramate:NADP+ oxidoreductase, EC 1.1.1.158, 1.3.1.98
   NADP + UDP-MurNAc ⇌ NADPH + H+ + UDP-N-acetylglucosamine enolpyruvate  (cytosol)
   Genes: TTER_RS08170

5. Phosphoenolpyruvate:UDP-N-acetyl-D-glucosamine 1-carboxyvinyl-transferase, EC 2.5.1.7
   UDP-N-acetylglucosamine + Phosphoenolpyruvate ⇌ Phosphate + UDP-N-acetylglucosamine enolpyruvate  (cytosol)
   Genes: TTER_RS01115

6. chitobiose N-acetylglucosaminohydrolase, EC 3.2.1.52
   H2O + Chitobiose → 2 N-Acetyl-D-glucosamine  (cytosol)
   Genes: TTER_RS02215 and TTER_RS13100

7. Acetyl-CoA:D-glucosamine-1-phosphate N-acetyltransferase, EC 2.3.1.157
   Acetyl-CoA + D-Glucosamine1-phosphate → CoA + H+ + N-Acetyl-D-glucosamine1-phosphate  (cytosol)
   Genes: TTER_RS00085

8. UTP:N-acetyl-alpha-D-glucosamine-1-phosphate uridylyltransferase, EC 2.7.7.23
   UTP + N-Acetyl-D-glucosamine1-phosphate ⇌ PPi + UDP-N-acetylglucosamine  (cytosol)
   Genes: TTER_RS00085

9. UDP-N-acetyl-D-glucosamine 4-epimerase, EC 5.1.3.2, 5.1.3.7
   UDP-N-acetylglucosamine ⇌ UDP-N-acetyl-D-galactosamine  (cytosol)
   Genes: TTER_RS09385 and TTER_RS14055 and TTER_RS14235 and TTER_RS08790 and TTER_RS06710 and TTER_RS14835 and TTER_RS13110 and TTER_RS11190 and TTER_RS01945

10. N-Acetyl-D-glucosamine 1-phosphate 1,6-phosphomutase, EC 5.4.2.3
   N-Acetyl-D-glucosamine 6-phosphate → N-Acetyl-D-glucosamine1-phosphate  (cytosol)

Genes: TTER_RS09385, TTER_RS14055, TTER_RS14235, TTER_RS08790, TTER_RS06710, TTER_RS14835, TTER_RS13110, TTER_RS11190, TTER_RS01945, TTER_RS13560, TTER_RS07705, TTER_RS13555, TTER_RS10820, TTER_RS00695, TTER_RS13505, TTER_RS09405, TTER_RS08170, TTER_RS01115, TTER_RS02215, TTER_RS13100, TTER_RS00085